Cardiolipin Biosynthesis CL(10:0/10:0/18:2(9Z,11Z)/i-20:0) (SMP0175526, PW177218)

Organism: Homo sapiens
Category: Metabolic

Summary
Cardiolipin (CL) is an important component of the inner mitochondrial membrane where it constitutes about 20% of the total lipid composition. It is essential for the optimal function of numerous enzymes that are involved in mitochondrial energy metabolism (Wikipedia). Cardiolipin biosynthesis occurs mainly in the mitochondria, but there also exists an alternative synthesis route for CDP-diacylglycerol that takes place in the endoplasmic reticulum. This second route may supplement this pathway. All membrane-localized enzymes are coloured dark green in the image. First, dihydroxyacetone phosphate (or glycerone phosphate) from glycolysis is used by the cytosolic enzyme glycerol-3-phosphate dehydrogenase [NAD(+)] to synthesize sn-glycerol 3-phosphate. Second, the mitochondrial outer membrane enzyme glycerol-3-phosphate acyltransferase esterifies an acyl-group to the sn-1 position of sn-glycerol 3-phosphate to form 1-acyl-sn-glycerol 3-phosphate (lysophosphatidic acid or LPA). Third, the enzyme 1-acyl-sn-glycerol-3-phosphate acyltransferase converts LPA into phosphatidic acid (PA or 1,2-diacyl-sn-glycerol 3-phosphate) by esterifying an acyl-group to the sn-2 position of the glycerol backbone. PA is then transferred to the inner mitochondrial membrane to continue cardiolipin synthesis. Fourth, magnesium-dependent phosphatidate cytidylyltransferase catalyzes the conversion of PA into CDP-diacylglycerol. Fifth, CDP-diacylglycerol--glycerol-3-phosphate 3-phosphatidyltransferase synthesizes phosphatidylglycerophosphate (PGP). Sixth, phosphatidylglycerophosphatase and protein-tyrosine phosphatase dephosphorylates PGP to form phosphatidylglycerol (PG). Last, cardiolipin synthase catalyzes the synthesis of cardiolipin by transferring a phosphatidyl group from a second CDP-diacylglycerol to PG. It requires a divalent metal cation cofactor.

Reactions among these elements
1. Dihydroxyacetone phosphate + NADH => Glycerol 3-phosphate + NAD; enzyme: Glycerol-3-phosphate dehydrogenase [NAD(+)], cytoplasmic (GPD1)
2. Decanoyl-CoA + Glycerol 3-phosphate => Coenzyme A + LysoPA(10:0/0:0); enzyme: Glycerol-3-phosphate acyltransferase (GPAM), glycerol-3-phosphate acyltransferase
3. LysoPA(10:0/0:0) + Decanoyl-CoA => Coenzyme A + PA(10:0/10:0); enzyme: 1-Acyl-sn-glycerol-3-phosphate acyltransferase epsilon

Proteins
Glycerol-3-phosphate dehydrogenase [NAD(+)], cytoplasmic (GPD1, P21695); 1-Acyl-sn-glycerol-3-phosphate acyltransferase epsilon (AGPAT5, Q9NUQ2); Phosphatidate cytidylyltransferase 2 (CDS2, O95674); CDP-diacylglycerol--glycerol-3-phosphate 3-phosphatidyltransferase, mitochondrial (PGS1, Q32NB8); Phosphatidylglycerophosphatase and protein-tyrosine phosphatase 1 (PTPMT1, Q8WUK0); Cardiolipin synthase (CRLS1, Q9UJA2); Glycerol-3-phosphate acyltransferase

Genes in the diagram
GPAM

Metabolites
CDP-DG(10:0/10:0); CDP-DG(18:2(9Z,11Z)/i-20:0); Coenzyme A; Cytidine monophosphate; Cytidine triphosphate; Decanoyl-CoA; Dihydroxyacetone phosphate; Glycerol 3-phosphate; Hydrogen Ion; LysoPA(10:0/0:0); NAD; NADH; PA(10:0/10:0); PG(16:0/16:0); PGP(10:0/10:0); Phosphate; Pyrophosphate; Water

References
PMID 16678169, PMID 21173190, PMID 22409430, PMID 16460752, PMID 24549054, PMID 7772607, PMID 14702039, PMID 17974005